Phycisphaera-mikurensis (paromita98/RECONSTRUCTION-OF-GENOME-SCALE-METABOLIC-MODEL): UDP-N-acetylmuramoyl-pentapeptide biosynthesis I (meso-diaminopimelate containing)
Organism: Phycisphaera mikurensis
10 reactions and 3 genes.

- L-Glutamate ⇌ D-Glutamate in the cytosol. glutamate racemase (EC 5.1.1.3), no gene assigned. KEGG R00260; MetaNetX MNXR100288.
- ATP + D-Glutamate + UDP-N-acetylmuramoyl-L-alanine → H+ + ADP + Phosphate + UDP-N-acetylmuramoyl-L-alanyl-D-glutamate in the cytosol. UDP-N-acetylmuramoyl-L-alanine:D-glutamate ligase(ADP-forming) (EC 6.3.2.9), no gene assigned. KEGG R02783; MetaNetX MNXR105038.
- ATP + meso-2,6-Diaminopimelate + UDP-N-acetylmuramoyl-L-alanyl-D-glutamate → H+ + ADP + Phosphate + UDP-N-acetylmuramoyl-L-alanyl-D-gamma-glutamyl-meso-2-6-diaminopimelate in the cytosol. UDP-N-acetylmuramoyl-L-alanyl-D-glutamate:(L)-meso-2,6-diaminoheptanedioate gamma-ligase (ADP-forming) (EC 6.3.2.13), encoded by NC_017080_1_615917_614451. KEGG R02788; MetaNetX MNXR107722.
- ATP + Ala-Ala + UDP-N-acetylmuramoyl-L-alanyl-D-gamma-glutamyl-meso-2-6-diaminopimelate → H+ + ADP + Phosphate + UDP-N-acetylmuramoyl-L-alanyl-D-glutamyl-6-carboxy-L-lysyl-D-alanyl- D-alanine in the cytosol. UDP-N-acetylmuramoyl-L-alanyl-D-glutamyl-meso-2,6-diaminoheptanedioate:D-alanyl-D-alanine ligase(ADP-forming) (EC 6.3.2.10), no gene assigned. KEGG R04617; MetaNetX MNXR109004.
- Phosphoenolpyruvate + UDP-N-acetylglucosamine → Phosphate + UDP-N-acetylglucosamine enolpyruvate in the cytosol. Phosphoenolpyruvate:UDP-N-acetyl-D-glucosamine 1-carboxyvinyl-transferase (EC 2.5.1.7), encoded by NC_017080_1_3376801_3378117. KEGG R00660; MetaNetX MNXR105032.
- H+ + NADH + UDP-N-acetylglucosamine enolpyruvate → NAD + UDP-MurNAc in the cytosol. UDP-N-acetylmuramate:NADP+ oxidoreductase (EC 1.3.1.98, 1.1.1.158), no gene assigned. MetaNetX MNXR108012.
- ATP + L-Alanine + UDP-MurNAc → H+ + ADP + Phosphate + UDP-N-acetylmuramoyl-L-alanine in the cytosol. UDP-N-acetylmuramate:L-alanine ligase (ADP-forming) (EC 6.3.2.8), encoded by NC_017080_1_2847522_2848946. MetaNetX MNXR105039.
- H+ + NADPH + UDP-N-acetylglucosamine enolpyruvate → NADP + UDP-MurNAc in the cytosol. UDP-N-acetylmuramate:NADP+ oxidoreductase (EC 1.3.1.98, 1.1.1.158), no gene assigned. MetaNetX MNXR105041.
- ATP + 2 D-Alanine → H+ + ADP + Phosphate + Ala-Ala in the cytosol. D-AlanineD-Alanine ligase (ADP-forming) (EC 6.3.2.4), no gene assigned. KEGG R01150; MetaNetX MNXR95678.
- ATP + Ala-Ala + UDP-N-acetylmuramoyl-L-alanyl-D-glutamyl-L-lysine → H+ + ADP + Phosphate + UDP-N-acetylmuramoyl-L-alanyl-D-glutamyl-L-lysyl-D-alanyl-D-alanine in the cytosol. UDP-N-acetylmuramoyl-L-alanyl-D-glutamyl-L-lysine:alanyl-D-alanine ligase (ADP-forming) (EC 6.3.2.10), no gene assigned.